Galactose metabolism in Yersinia ruckeri
Subsystem of KBase model GCF_000964565.1, a genome-scale metabolic model of Yersinia ruckeri. It holds 5 reactions and 6 genes.
The model file names no subsystems; reactions are grouped by the subsystem or pathway that their identifiers have in BiGG, VMH, KEGG or MetaCyc, so a group may be only a fragment of its pathway.

1. ATP:D-tagatose-6-phosphate 1-phosphotransferase (rxn02314_c0), EC 2.7.1.11, 2.7.1.144, 2.7.1.56
   ATP + D-Tagatose 6-phosphate <-> ADP + H+ + D-Tagatose 1,6-biphosphate  (cytosol)
   Genes: UGYR_RS04140 or UGYR_RS09780

2. D-tagatose 1,6-bisphosphate D-glyceraldehyde-3-phosphate-lyase (glycerone-phosphate-forming) (rxn00787_c0), EC 4.1.2.40
   D-Tagatose 1,6-biphosphate <-> Glycerone-phosphate + Glyceraldehyde3-phosphate  (cytosol)
   Genes: UGYR_RS12625

3. UDPglucose 4-epimerase (rxn00214_c0), EC 5.1.3.2
   UDP-glucose <-> UDP-galactose  (cytosol)
   Genes: UGYR_RS15645

4. UTP:alpha-D-galactose-1-phosphate uridylyltransferase (rxn00355_c0), EC 2.7.7.10
   UTP + D-Galactose 1-phosphate <-> PPi + UDP-galactose  (cytosol)
   Genes: UGYR_RS15640

5. ATP:D-galactose 1-phosphotransferase (rxn00808_c0), EC 2.7.1.6
   ATP + Galactose <-> ADP + H+ + D-Galactose 1-phosphate  (cytosol)
   Genes: UGYR_RS15635

Genes: UGYR_RS04140, UGYR_RS09780, UGYR_RS15645, UGYR_RS12625, UGYR_RS15640, UGYR_RS15635